One subsystem of Model Exported from COBRA Toolbox (emilpaulitz/PCM), a genome-scale metabolic model of Arabidopsis thaliana: 5 reactions and 36 genes.

reaction | equation | compartment | EC | gene rule | PMID
NAD+ phosphohydrolase | H2O, water + NAD+ → Adenosine 5-monophosphate + 2 H+, proton + Nicotinamide D-ribonucleotide | chloroplast | 3.6.1.22, 3.6.1.9 | NUDX19 | -
nicotinamide amidohydrolase | H2O, water + H+, proton + Nicotinamide → Ammonia + Nicotinate | chloroplast | 3.5.1.19 | GRMZM2G022192_T01.CDS or GRMZM5G819320_T01.CDS or GRMZM2G022192_T03.CDS or GRMZM5G819320_T02.CDS or GRMZM2G022192_T02.CDS or GRMZM2G443495_T02.CDS or GRMZM2G053466_T07.CDS or GRMZM2G169087_T01.CDS or GRMZM2G117614_T01.CDS or GRMZM2G053466_T08.CDS or GRMZM2G117614_T04.CDS or GRMZM2G111309_T01.CDS or GRMZM2G053466_T04.CDS or GRMZM2G443495_T04.CDS or GRMZM2G443495_T05.CDS or GRMZM2G159542_T02.CDS or GRMZM2G117614_T03.CDS or GRMZM2G443495_T01.CDS or GRMZM2G053466_T03.CDS or GRMZM2G159542_T01.CDS or GRMZM2G053466_T01.CDS or GRMZM2G053466_T02.CDS or GRMZM2G103825_T01.CDS or GRMZM2G023023_T01.CDS or GRMZM2G053466_T06.CDS or GRMZM2G443495_T03.CDS or GRMZM2G117614_T02.CDS or GRMZM2G053466_T05.CDS | -
5-phospho-alpha-D-ribose 1-diphosphate:nicotinate ligase (ADP, diphosphate-forming) | H2O, water + Adenosine 5-triphosphate + 5-Phosphoribosyl 1-pyrophosphate + Nicotinate → Adenosine 5-diphosphate + Orthophosphate + Diphosphate, Pyrophosphate + H+, proton + Nicotinic acid ribonucleotide | chloroplast | 6.3.4.21 | Potri.007G045400 or Potri.005G139800 | -
ATP:nicotinamide-nucleotide adenylyltransferase | Adenosine 5-triphosphate + H+, proton + Nicotinic acid ribonucleotide → Diphosphate, Pyrophosphate + Deamino-NAD+ | chloroplast | 2.7.7.1, 2.7.7.18 | Potri.005G032300 or Potri.013G021900 or Potri.T047200 | -
deamido-NAD+:L-glutamine amido-ligase (AMP-forming) | H2O, water + Adenosine 5-triphosphate + Glutamine + Deamino-NAD+ → NAD+ + Diphosphate, Pyrophosphate + Adenosine 5-monophosphate + Glutamate + H+, proton | chloroplast | 6.3.5.1 | Potri.003G143700 or Potri.001G087400 | -

Subsystem: MetaCyc:NAD salvage (plants)